One subsystem of Model Exported from COBRA Toolbox (emilpaulitz/PCM), a genome-scale metabolic model of an organism or community that the file does not name: 6 reactions and 1 gene.

reaction | equation | compartment | EC | gene rule | PMID
UTP:alpha-D-galactose-1-phosphate uridylyltransferase | Uridine triphosphate + alpha-D-Galactose 1-phosphate -> Diphosphate, Pyrophosphate + UDP-alpha-D-galactose + H+, proton | chloroplast | - | - | -
UTP:alpha-D-galactose-1-phosphate uridylyltransferase (reversible) | Diphosphate, Pyrophosphate + UDP-alpha-D-galactose + H+, proton -> Uridine triphosphate + alpha-D-Galactose 1-phosphate | chloroplast | - | - | -
ATP:alpha-D-galactose 1-phosphotransferase (reversible) | Adenosine 5-diphosphate + alpha-D-Galactose 1-phosphate -> Adenosine 5-triphosphate + H+, proton + alpha-D-Galactose | chloroplast | - | - | -
ATP:alpha-D-galactose 1-phosphotransferase | Adenosine 5-triphosphate + H+, proton + alpha-D-Galactose -> Adenosine 5-diphosphate + alpha-D-Galactose 1-phosphate | chloroplast | - | - | -
UDPG epimerase (reversible) | UDP-alpha-D-galactose -> UDP-Glucose | chloroplast | 5.1.3.2 | ATZin9_2G39150 | -
UDPG epimerase | UDP-Glucose -> UDP-alpha-D-galactose | chloroplast | 5.1.3.2 | ATZin9_2G39150 | -

Subsystem: MetaCyc:D-galactose detoxification